Cardiolipin Biosynthesis CL(i-15:0/20:0/21:0/i-21:0) (SMP0712259)

Organism: Rattus norvegicus
Category: Metabolite Pathway / Metabolic
Propagated by homology from SMP0246355

Description
Cardiolipin (CL) is an important component of the inner mitochondrial membrane where it constitutes about 20% of the total lipid composition. It is essential for the optimal function of numerous enzymes that are involved in mitochondrial energy metabolism (Wikipedia). Cardiolipin biosynthesis occurs mainly in the mitochondria, but there also exists an alternative synthesis route for CDP-diacylglycerol that takes place in the endoplasmic reticulum. This second route may supplement this pathway. All membrane-localized enzymes are coloured dark green in the image. First, dihydroxyacetone phosphate (or glycerone phosphate) from glycolysis is used by the cytosolic enzyme glycerol-3-phosphate dehydrogenase [NAD(+)] to synthesize sn-glycerol 3-phosphate. Second, the mitochondrial outer membrane enzyme glycerol-3-phosphate acyltransferase esterifies an acyl-group to the sn-1 position of sn-glycerol 3-phosphate to form 1-acyl-sn-glycerol 3-phosphate (lysophosphatidic acid or LPA). Third, the enzyme 1-acyl-sn-glycerol-3-phosphate acyltransferase converts LPA into phosphatidic acid (PA or 1,2-diacyl-sn-glycerol 3-phosphate) by esterifying an acyl-group to the sn-2 position of the glycerol backbone. PA is then transferred to the inner mitochondrial membrane to continue cardiolipin synthesis. Fourth, magnesium-dependent phosphatidate cytidylyltransferase catalyzes the conversion of PA into CDP-diacylglycerol. Fifth, CDP-diacylglycerol--glycerol-3-phosphate 3-phosphatidyltransferase synthesizes phosphatidylglycerophosphate (PGP). Sixth, phosphatidylglycerophosphatase and protein-tyrosine phosphatase dephosphorylates PGP to form phosphatidylglycerol (PG). Last, cardiolipin synthase catalyzes the synthesis of cardiolipin by transferring a phosphatidyl group from a second CDP-diacylglycerol to PG. It requires a divalent metal cation cofactor.

References
PMID 15057822, PMID 22673903, PMID 15489334, PMID 15632090